Organism: Homo sapiens
Category: Metabolite Pathway / Metabolic

## Description
A triglyceride (TG, triacylglycerol, TAG, or triacylglyceride) is an ester derived from glycerol and three fatty acids. Triglycerides are the main constituents of body fat in humans and other animals, as well as vegetable fat. They are also present in the blood to enable the bidirectional transference of adipose fat and blood glucose from the liver, and are a major component of human skin oils. (Wikipedia) De novo biosynthesis of triglycerides is also known as the phosphatidic acid pathway, and it is mainly associated with the liver and adipose tissue. All membrane-localized enzymes are coloured dark green in the image. First, dihydroxyacetone phosphate (or glycerone phosphate) from glycolysis is used by the cytosolic enzyme glycerol-3-phosphate dehydrogenase [NAD(+)] to synthesize sn-glycerol 3-phosphate. Second, the mitochondrial outer membrane enzyme glycerol-3-phosphate acyltransferase esterifies an acyl-group to the sn-1 position of sn-glycerol 3-phosphate to form 1-acyl-sn-glycerol 3-phosphate (lysophosphatidic acid or LPA). The next three steps are localized to the endoplasmic reticulum membrane. The enzyme 1-acyl-sn-glycerol-3-phosphate acyltransferase converts LPA into phosphatidic acid (1,2-diacyl-sn-glycerol 3-phosphate) by esterifying an acyl-group to the sn-2 position of the glycerol backbone. Next, magnesium-dependent phosphatidate phosphatase catalyzes the conversion of phosphatidic acid into diacylglycerol. Last, the enzyme diacylglycerol O-acyltransferase synthesizes triacylglycerol from diacylglycerol and a fatty acyl-CoA.

## Reactions
1. NADH + Dihydroxyacetone phosphate + Hydrogen Ion => NAD + Glycerol 3-phosphate; enzyme: Glycerol-3-phosphate dehydrogenase [NAD(+)], cytoplasmic (GPD1)
2. Eicosadienoyl-CoA + Glycerol 3-phosphate => Coenzyme A + LPA(20:2(11Z,14Z)/0:0); enzyme: Glycerol-3-phosphate acyltransferase 1, mitochondrial (GPAM)
3. Clupanodonoyl-CoA + LPA(20:2(11Z,14Z)/0:0) => Coenzyme A + PA(20:2(11Z,14Z)/22:5(7Z,10Z,13Z,16Z,19Z)); enzyme: 1-acyl-sn-glycerol-3-phosphate acyltransferase alpha (AGPAT1)
4. Water + PA(20:2(11Z,14Z)/22:5(7Z,10Z,13Z,16Z,19Z)) => DG(20:2(11Z,14Z)/22:5(7Z,10Z,13Z,16Z,19Z)/0:0) + Phosphate; enzyme: Phosphatidate phosphatase LPIN1 (LPIN1)
5. Osbondoyl-CoA + DG(20:2(11Z,14Z)/22:5(7Z,10Z,13Z,16Z,19Z)/0:0) => TG(20:2(11Z,14Z)/22:5(7Z,10Z,13Z,16Z,19Z)/22:5(4Z,7Z,10Z,13Z,16Z)) + Coenzyme A; enzyme: Diacylglycerol O-acyltransferase 1 (DGAT1)

## Linked pathways
Glycolysis via Dihydroxyacetone phosphate

## Proteins
Glycerol-3-phosphate acyltransferase 1, mitochondrial (GPAM, Q9HCL2); Glycerol-3-phosphate dehydrogenase [NAD(+)], cytoplasmic (GPD1, P21695); 1-acyl-sn-glycerol-3-phosphate acyltransferase alpha (AGPAT1, Q99943); Diacylglycerol O-acyltransferase 1 (DGAT1, O75907); Phosphatidate phosphatase LPIN1 (LPIN1, Q14693)

## Metabolites
Clupanodonoyl-CoA; Coenzyme A; DG(20:2(11Z,14Z)/22:5(7Z,10Z,13Z,16Z,19Z)/0:0); Dihydroxyacetone phosphate; Eicosadienoyl-CoA; Glycerol 3-phosphate; Hydrogen Ion; LPA(20:2(11Z,14Z)/0:0); NAD; NADH; Osbondoyl-CoA; PA(20:2(11Z,14Z)/22:5(7Z,10Z,13Z,16Z,19Z)); Phosphate; TG(20:2(11Z,14Z)/22:5(7Z,10Z,13Z,16Z,19Z)/22:5(4Z,7Z,10Z,13Z,16Z)); Water

## References
PMID 18238778, PMID 21873652, PMID 16214399, PMID 8944226, PMID 24549054, PMID 7772607, PMID 14702039, PMID 17974005

Pathway: De Novo Triacylglycerol Biosynthesis TG(20:2(11Z,14Z)/22:5(7Z,10Z,13Z,16Z,19Z)/22:5(4Z,7Z,10Z,13Z,16Z)) (SMP0034817, PW035719)